AGORA2 Escherichia coli KTE98: Drug metabolism
Organism: Escherichia coli KTE98
185 reactions and 4 genes.

reaction | equation | compartment | EC | gene rule | PMID
1HIBUP_S_GLCAASE: 1-hydroxy S-ibuprofen beta-glucuronidase | 1-hydroxy S-ibuprofen-glucuronide + H2O -> 1-hydroxy S-ibuprofen + D-glucuronate + H+ | cytosol | - | 1182698.3.3773_56.peg | -
1HMDGLUC_GLCAASE: 1-OH-midazolam-glucuronide beta-glucuronidase | 1-OH-midazolam-glucuronide + H2O -> 1-OH-midazolam + D-glucuronate | cytosol | - | 1182698.3.3773_56.peg | -
2HATVACIDGLUC_GLCAASE: 2-hydroxy-atorvastatin-acyl-glucuronide beta-glucuronidase | 2-hydroxy-atorvastatin-acyl-glucuronide + H2O -> 2-hydroxy-atorvastatin-acid / ortho-hydroxy-atorvastatin acid + D-glucuronate + H+ | cytosol | - | 1182698.3.3773_56.peg | -
2HATVLACGLUC_GLCAASE: 2-hydroxy-atorvastatin-lactone-glucuronide beta-glucuronidase | 2-hydroxy-atorvastatin-lactone-glucuronide + H2O -> 2-hydroxy-atorvastatin-lactone / ortho-hydroxy-atorvastatin lactone + D-glucuronate | cytosol | - | 1182698.3.3773_56.peg | -
2HIBUP_S_GLCAASE: 2-hydroxy-S-ibuprofen beta-glucuronidase | 2-hydroxy S-ibuprofen-glucuronide + H2O -> 2-hydroxy-S-ibuprofen + D-glucuronate + H+ | cytosol | - | 1182698.3.3773_56.peg | -
2OH_CBZ_GLC_GLCAASE: 2-Hydroxy Carbamazepine Glucuronide beta-glucuronidase | 2-Hydroxy Carbamazepine Glucuronide + H2O -> 2-Hydroxycarbamazepine + D-glucuronate | cytosol | - | 1182698.3.3773_56.peg | -
2OH_MTZ_GLC_GLCAASE: 2-Hydroxymetronidazole Glucuronide beta-glucuronidase | 2-Hydroxymetronidazole Glucuronide + H2O -> 2-Hydroxymetronidazole + D-glucuronate | cytosol | - | 1182698.3.3773_56.peg | -
3HIBUP_S_GLCAASE: 3-hydroxy S-ibuprofen beta-glucuronidase | 3-hydroxy S-ibuprofen-glucuronide + H2O -> 3-hydroxy S-ibuprofen + D-glucuronate + H+ | cytosol | - | 1182698.3.3773_56.peg | -
3OH_CBZ_GLC_GLCAASE: 3-Hydroxy Carbamazepine Glucuronide beta-glucuronidase | 3-Hydroxy Carbamazepine Glucuronide + H2O -> 3-Hydroxycarbamazepine + D-glucuronate | cytosol | - | 1182698.3.3773_56.peg | -
3OH_DLOR_GLC_GLCAASE: 3-Hydroxydesloratadine Glucuronide beta-glucuronidase | 3-Hydroxydesloratadine Glucuronide + H2O -> 3-Hydroxydesloratadine + D-glucuronate | cytosol | - | 1182698.3.3773_56.peg | -
3OH_MDEA_GLC_GLCAASE: 3-Hydroxy N-Desethylamiodarone Glucuronide (3-Hydroxy_MDEA_Glc) (M15) beta-glucuronidase | 3-Hydroxy N-Desethylamiodarone Glucuronide (3-Hydroxy_MDEA_Glc) (M15) + H2O -> 3-Hydroxy N-Desethylamiodarone (3-Hydroxy_MDEA) (M8) + D-glucuronate | cytosol | - | 1182698.3.3773_56.peg | -
3OH_MXN_GLC_GLCAASE: 3-Hydroxymorphinan O-Glucuronide beta-glucuronidase | 3-Hydroxymorphinan O-Glucuronide + H2O -> 3-Hydroxymorphinan + D-glucuronate | cytosol | - | 1182698.3.3773_56.peg | -
4DH_TPNO_1GLC_GLCAASE: 4-Dehydroxytempol 1-O-Glucuronide beta-glucuronidase | 4-Dehydroxytempol 1-O-Glucuronide + H2O -> 4-Dehydroxytempol + D-glucuronate + H+ | cytosol | - | 1182698.3.3773_56.peg | -
4HMDGLUC_GLCAASE: 4-OH-midazolam-glucuronide beta-glucuronidase | 4-OH-midazolam-glucuronide + H2O -> 4-OH-midazolam + D-glucuronate | cytosol | - | 1182698.3.3773_56.peg | -
4OH_DCF_GLC_GLCAASE: 4-Hydroxydiclofenac Glucuronide beta-glucuronidase | 4-Hydroxydiclofenac Glucuronide + H2O -> 4-Hydroxydiclofenac + D-glucuronate + H+ | cytosol | - | 1182698.3.3773_56.peg | -
4OH_KP_GLC_GLCAASE: 4-Hydroxybenzyl Ketoprofen Glucuronide beta-glucuronidase | 4-Hydroxybenzyl Ketoprofen Glucuronide + H2O -> 4-Hydroxybenzyl Ketoprofen + D-glucuronate + H+ | cytosol | - | 1182698.3.3773_56.peg | -
4OH_LEVOLE_GLC_GLCAASE: 4-Hydroxy Levamisole Glucuronide beta-glucuronidase | 4-Hydroxy Levamisole Glucuronide + H2O -> 4-Hydroxy Levamisole (M1) + D-glucuronate | cytosol | - | 1182698.3.3773_56.peg | -
4OH_METH_GLC_GLCAASE: 4-Hydroxymethamphetamine Glucuronide beta-glucuronidase | 4-Hydroxymethamphetamine Glucuronide + H2O -> 4-Hydroxymethamphetamine + D-glucuronate + H+ | cytosol | - | 1182698.3.3773_56.peg | -
4OH_PROPL_GLC_GLCAASE: 4-Hydroxypropranolol Glucuronide beta-glucuronidase | 4-Hydroxypropranolol Glucuronide + H2O -> 4-Hydroxypropanolol + D-glucuronate | cytosol | - | 1182698.3.3773_56.peg | -
4OH_TRZ_GLC_GLCAASE: 4-Hydroxy Triazolam Glucuronide beta-glucuronidase | 4-Hydroxy Triazolam Glucuronide + H2O -> 4-Hydroxytriazolam + D-glucuronate | cytosol | - | 1182698.3.3773_56.peg | -
4OH_VCZ_GLC_GLCAASE: 4-Hydroxyvoriconazole Glucuronide beta-glucuronidase | 4-Hydroxyvoriconazole Glucuronide + H2O -> 4-Hydroxyvoriconazole + D-glucuronate + H+ | cytosol | - | 1182698.3.3773_56.peg | -
56DFURADH: Dihydrouracil Dehydrogenase (NADP) (5,6-dihydro-fluorouracil) | 5,6-Dihydro-5-fluorouracil + NADP+ <-> 5-Fluorouracil + H+ + NADPH | cytosol | - | 1182698.3.2998_36.peg | -
5OHFVSGLU_GLCAASE: 5-hydroxy-fluvastatin-glucuronide beta-glucuronidase | 5-hydroxy-fluvastatin-glucuronide + H2O -> 5-hydroxy-fluvastatin + D-glucuronate | cytosol | - | 1182698.3.3773_56.peg | -
5OH_SULFP_GLC_GLCAASE: 5-Hydroxy-Sulfapyridine-O-Glucuronide beta-glucuronidase | 5-Hydroxy-Sulfapyridine-O-Glucuronide + H2O -> 5-Hydroxy-Sulfapyridine + D-glucuronate + H+ | cytosol | - | 1182698.3.3773_56.peg | -
6BHGLZGLC_GLCAASE: 6-beta-OH-gliclazide-glucuronide beta-glucuronidase | 6-beta-OH-gliclazide-glucuronide + H2O -> 6-beta-OH-gliclazide + D-glucuronate | cytosol | - | 1182698.3.3773_56.peg | -
6OHFVSGLU_GLCAASE: 6-hydroxy-fluvastatin-glucuronide beta-glucuronidase | 6-hydroxy-fluvastatin-glucuronide + H2O -> 6-hydroxy-fluvastatin + D-glucuronate | cytosol | - | 1182698.3.3773_56.peg | -
7BHGLZ_GLCAASE: 7-beta-OH-gliclazide beta-glucuronidase | 7-beta-OH-gliclazide-glucuronide + H2O -> 7-beta-OH-gliclazide + D-glucuronate | cytosol | - | 1182698.3.3773_56.peg | -
7OH_EFV_GLC_GLCAASE: 7-hydroxy-Efavirenz Glucuronide beta-glucuronidase | 7-hydroxy-Efavirenz Glucuronide + H2O -> 7-hydroxy-Efavirenz + D-glucuronate + H+ | cytosol | - | 1182698.3.3773_56.peg | -
814DIOH_EFV_GLC_GLCAASE: 8 14-Dihydroxyefavirenz Glucuronide beta-glucuronidase | 8,14-Dihydroxyefavirenz Glucuronide + H2O -> 8,14-Dihydroxyefavirenz + D-glucuronate + H+ | cytosol | - | 1182698.3.3773_56.peg | -
8OH_EFV_GLC_GLCAASE: 8-hydroxy-Efavirenz Glucuronide beta-glucuronidase | 8-hydroxy-Efavirenz Glucuronide + H2O -> 8-hydroxy-Efavirenz + D-glucuronate + H+ | cytosol | - | 1182698.3.3773_56.peg | -
AC5ASAc: 5-aminosalicylic acid acetylation | 5-Aminosalicylic Acid (Mesalamine) + Acetyl-CoA -> N-Acetyl-5-Aminosalicylic Acid + CoA | cytosol | - | 1182698.3.3566_48.peg | -
ACMPGLU_GLCAASE: Acetaminophen glucuronide beta-glucuronidase | Acetaminophen glucuronide + H2O -> acetaminophen/ paracetamol + D-glucuronate | cytosol | - | 1182698.3.3773_56.peg | -
ACMP_GLC_GLCAASE: Acetaminophen Glucuronide beta-glucuronidase | Acetaminophen Glucuronide + H2O -> acetaminophen/ paracetamol + D-glucuronate | cytosol | - | 1182698.3.3773_56.peg | -
AC_AMN_B_GLY_GLC_GLCAASE: Acetyl 4-Aminobenzoylglycine Glucuronide beta-glucuronidase | Acetyl 4-Aminobenzoylglycine Glucuronide + H2O -> Acetyl 4-Aminobenzoylglycine + D-glucuronate | cytosol | - | 1182698.3.3773_56.peg | -
ALKP_R788epp: Glycerone Phosphate Phosphohydrolase (Fostamatinib), periplasmatic | O2 [periplasm] + R788 (Fostamatinib) [periplasm] -> CO2 [periplasm] + H+ [cytosol] + phosphate [cytosol] + R406 [periplasm] | several | - | - | -
ALPZ_4OH_GLC_GLCAASE: 4-Hydroxyalprazolam Glucuronide beta-glucuronidase | 4-Hydroxyalprazolam Glucuronide + H2O -> 4-Hydroxyalprazolam + D-glucuronate | cytosol | - | 1182698.3.3773_56.peg | -
ALPZ_AOH_GLC_GLCAASE: Alpha-Hydroxyalprazolam Glucuronide beta-glucuronidase | Alpha-Hydroxyalprazolam Glucuronide + H2O -> Alpha-Hydroxyalprazolam + D-glucuronate | cytosol | - | 1182698.3.3773_56.peg | -
AM14_GLC_GLCAASE: Desmethylalfentanil Glucuronide (AM14 Glucuronide) beta-glucuronidase | Desmethylalfentanil Glucuronide (AM14 Glucuronide) + H2O -> Desmethylalfentanil (AM14) + D-glucuronate + H+ | cytosol | - | 1182698.3.3773_56.peg | -
AM1CGLC_GLCAASE: AM1c-glucuronide (cyclosporine) beta-glucuronidase | AM1c-glucuronide (cyclosporine) + H2O -> AM1c (cyclosporine) + D-glucuronate | cytosol | - | 1182698.3.3773_56.peg | -
AM5_GLC_GLCAASE: N-(4-Hydroxyphenyl)Propanamide Glucuronide (AM5 Glucuronide) beta-glucuronidase | N-(4-Hydroxyphenyl)Propanamide Glucuronide (AM5 Glucuronide) + H2O -> N-(4-Hydroxyphenyl)Propanamide (AM5) + D-glucuronate + H+ | cytosol | - | 1182698.3.3773_56.peg | -
AM6_GLC_GLCAASE: Desmethylnoralfentanil Glucuronide (AM6 Glucuronide) beta-glucuronidase | Desmethylnoralfentanil Glucuronide (AM6 Glucuronide) + H2O -> Desmethylnoralfentanil (AM6) + D-glucuronate + H+ | cytosol | - | 1182698.3.3773_56.peg | -
AMIO_C_GLC_GLCAASE: Carboxylamiodarone Glucuronide (M19) beta-glucuronidase | Carboxylamiodarone Glucuronide (M19) + H2O -> Carboxylamiodarone (M12) + D-glucuronate + H+ | cytosol | - | 1182698.3.3773_56.peg | -
AMIO_GLC_GLCAASE: Amiodarone Glucuronide (M16) beta-glucuronidase | Amiodarone Glucuronide (M16) + H2O -> Amiodarone + D-glucuronate + H+ | cytosol | - | 1182698.3.3773_56.peg | -
AMNTD_M6_GLC_GLCAASE: Amantadine M6 Glucuronide beta-glucuronidase | Amantadine M6 Glucuronide + H2O -> Oxidation Product Of M3 M6 + D-glucuronate | cytosol | - | 1182698.3.3773_56.peg | -
AMN_B_GLY_GLC_GLCAASE: 4-Aminobenzoylglycine Glucuronide beta-glucuronidase | 4-Aminobenzoylglycine Glucuronide + H2O -> 4-Aminobenzoylglycine + D-glucuronate | cytosol | - | 1182698.3.3773_56.peg | -
ATVACYLGLUC_GLCAASE: atorvastatin-acyl-glucuronide / G2 beta-glucuronidase | atorvastatin-acyl-glucuronide / G2 -> atorvastatin-lactone + D-glucuronate | cytosol | - | 1182698.3.3773_56.peg | -
ATVETHGLUC_GLCAASE: atorvastatin-ether-glucuronide -G1 beta-glucuronidase | atorvastatin-ether-glucuronide -G1 + 2 H2O -> atorvastatin-acid + 2 D-glucuronate | cytosol | - | 1182698.3.3773_56.peg | -
ATVLACGLUC_GLCAASE: atorvastatin-lactone-ether-glucuronide / G3 beta-glucuronidase | atorvastatin-lactone-ether-glucuronide / G3 + H2O -> atorvastatin-lactone + D-glucuronate | cytosol | - | 1182698.3.3773_56.peg | -
BHPM_GLC_GLCAASE: Bis-(P-Hydroxy-Phenyl)-Pyridyl-2-Methane Glucuronide beta-glucuronidase | Bis-(P-Hydroxy-Phenyl)-Pyridyl-2-Methane Glucuronide + H2O -> (Bis-(P-Hydroxyphenyl)-Pyridyl-2-Methane + D-glucuronate + H+ | cytosol | - | 1182698.3.3773_56.peg | -
BILR_M10_GLCAASE: BILR M10 beta-glucuronidase | BILR M10 + H2O -> BILR 355 + D-glucuronate + H+ | cytosol | - | 1182698.3.3773_56.peg | -
BILR_M12_GLCAASE: BILR M12 beta-glucuronidase | BILR M12 + H2O -> BILR M7 + D-glucuronate + H+ | cytosol | - | 1182698.3.3773_56.peg | -
BILR_M15_GLCAASE: BILR M15 beta-glucuronidase | BILR M15 + H2O -> BILR M14 + D-glucuronate + H+ | cytosol | - | 1182698.3.3773_56.peg | -
BILR_M16_GLCAASE: BILR M16 beta-glucuronidase | BILR M16 + H2O -> BILR 355 + D-glucuronate + H+ | cytosol | - | 1182698.3.3773_56.peg | -
BSN_GLC_GLCAASE: Bosentan Glucuronide beta-glucuronidase | Bosentan Glucuronide + H2O -> Bosentan + D-glucuronate + H+ | cytosol | - | 1182698.3.3773_56.peg | -
BZ_GLC_GLCAASE: Benzoic Acid Glucuronide beta-glucuronidase | Benzoic Acid Glucuronide + H2O -> benzoate + D-glucuronate + H+ | cytosol | - | 1182698.3.3773_56.peg | -
CAP_NRepp: Chloramphenicol Microbiota nitroreduction, periplasmatic | Chloramphenicol [periplasm] + H+ [cytosol] + NADPH [cytosol] <-> H2O [cytosol] + NADP+ [cytosol] + Nitrosochloramphenicol [periplasm] | several | - | - | -
CARIBUP_S_GLCAASE: S-carboxy ibuprofen beta-glucuronidase | S-carboxy ibuprofen glucuronide + H2O -> S-carboxy ibuprofen + D-glucuronate + H+ | cytosol | - | 1182698.3.3773_56.peg | -
CBZ_GLC_GLCAASE: Carbamazepine Glucuronide beta-glucuronidase | Carbamazepine Glucuronide + H2O -> Carbamazepine + D-glucuronate | cytosol | - | 1182698.3.3773_56.peg | -
CCOuqpp: Cytochrome Cbb3 oxidase (Ubiquinol), periplasmatic | 4 H+ [cytosol] + 0.5 O2 [cytosol] + Ubiquinol-8 [cytosol] -> H2O [cytosol] + 4 H+ [periplasm] + Ubiquinone-8 [cytosol] | several | - | - | -
CD6168_GLC_GLCAASE: CD6168 Glucuronide beta-glucuronidase | CD6168 Glucuronide + H2O -> CD6168 + D-glucuronate + 2 H+ | cytosol | - | 1182698.3.3773_56.peg | -
CHLPHNCL_GLC_GLCAASE: Chloramphenicol 3-Glucuronide beta-glucuronidase | Chloramphenicol 3-Glucuronide + H2O -> Chloramphenicol + D-glucuronate | cytosol | - | 1182698.3.3773_56.peg | -
CLCXB_C_GLC_GLCAASE: Carboxycelecoxib Glucuronide beta-glucuronidase | Carboxycelecoxib Glucuronide + H2O -> Carboxycelecoxib + D-glucuronate + H+ | cytosol | - | 1182698.3.3773_56.peg | -
CLCXB_GLC_GLCAASE: Celecoxib Glucuronide beta-glucuronidase | Celecoxib Glucuronide + H2O -> Celecoxib + D-glucuronate | cytosol | - | 1182698.3.3773_56.peg | -
CLOBI_GLC_GLCAASE: Clopidogrel Acyl-Beta-D-Glucuronide beta-glucuronidase | Clopidogrel Acyl-Beta-D-Glucuronide + H2O -> Clopidogrel Carboxylic Acid + D-glucuronate | cytosol | - | 1182698.3.3773_56.peg | -
CVM1GLUC_GLCAASE: cerivastatin-M1-glucuronide beta-glucuronidase | cerivastatin-M1-glucuronide + H2O -> cerivastatin-M1 + D-glucuronate | cytosol | - | 1182698.3.3773_56.peg | -
CVM23GLUC_GLCAASE: cerivastatin-M23-glucuronide beta-glucuronidase | cerivastatin-M23-glucuronide + H2O -> cerivastatin-M23 + D-glucuronate | cytosol | - | 1182698.3.3773_56.peg | -
CZP_NRepp: Clonazepam Microbiota nitroreduction, periplasmatic | Clonazepam [periplasm] + 3 H+ [cytosol] + 3 NADPH [cytosol] <-> 7-Aminoclonazepam [periplasm] + 2 H2O [cytosol] + 3 NADP+ [cytosol] | several | - | - | -
DAA_GLC_GLCAASE: Deaminated Amiodarone Glucuronide (M14) beta-glucuronidase | Deaminated Amiodarone Glucuronide (M14) + H2O -> Deaminated Amiodarone (M5) + D-glucuronate | cytosol | - | 1182698.3.3773_56.peg | -
DCF_GLC_GLCAASE: Diclofenac Acyl Glucuronide beta-glucuronidase | Diclofenac Acyl Glucuronide + H2O -> Diclofenac + D-glucuronate + H+ | cytosol | - | 1182698.3.3773_56.peg | -
DDEA_GLC_GLCAASE: Di-N-Desethylamiodarone Glucuronide Conjugate (DDEA_Glc) beta-glucuronidase | Di-N-Desethylamiodarone Glucuronide Conjugate (DDEA_Glc) + H2O -> Di-N-Desethylamiodarone (DDEA) + D-glucuronate | cytosol | - | 1182698.3.3773_56.peg | -
DES_ASTZL_GLC_GLCAASE: Desmethylastemozole Glucuronide beta-glucuronidase | Desmethylastemozole Glucuronide + H2O -> Desmethylastemizole + D-glucuronate | cytosol | - | 1182698.3.3773_56.peg | -
DIGOXIN_GLC_GLCAASE: Digoxin 16-Glucuronide beta-glucuronidase | Digoxin 16-Glucuronide + H2O -> Digoxin + D-glucuronate + H+ | cytosol | - | 1182698.3.3773_56.peg | -
DLB_GLC_GLCAASE: Deleobuvir Glucuronide beta-glucuronidase | Deleobuvir Glucuronide + H2O -> Deleobuvir + D-glucuronate + 2 H+ | cytosol | - | 1182698.3.3773_56.peg | -
DNPZ_M11_GLCAASE: Donepezil Metabolite M11 beta-glucuronidase | Donepezil Metabolite M11 + H2O -> 6-O-Desmethyldonepezil + D-glucuronate | cytosol | - | 1182698.3.3773_56.peg | -
DNPZ_M12_GLCAASE: Donepezil Metabolite M12 beta-glucuronidase | Donepezil Metabolite M12 + H2O -> 5-O-Desmethyl Donepezil + D-glucuronate | cytosol | - | 1182698.3.3773_56.peg | -
DNPZ_M13_GLCAASE: Donepezil Metabolite M13 beta-glucuronidase | Donepezil Metabolite M13 + H2O -> Donepezil Metabolite M9 + D-glucuronate | cytosol | - | 1182698.3.3773_56.peg | -
DNPZ_M14_GLCAASE: Donepezil Metabolite M14 beta-glucuronidase | Donepezil Metabolite M14 + H2O -> Donepezil Metabolite M9 + D-glucuronate | cytosol | - | 1182698.3.3773_56.peg | -
DOH_ETR_GLC_GLCAASE: Etravarine Dihydroxylated Glucuronide beta-glucuronidase | Etravarine Dihydroxylated Glucuronide + H2O -> Etravarine Dihydroxylated (M4, M5, M6) + D-glucuronate + H+ | cytosol | - | 1182698.3.3773_56.peg | -
DOH_VCZ_GLC_GLCAASE: Dihydroxyvoriconazole Glucuronide beta-glucuronidase | Dihydroxyvoriconazole Glucuronide + H2O -> Dihydroxyvoriconazole + D-glucuronate + H+ | cytosol | - | 1182698.3.3773_56.peg | -
DXO_GLC_GLCAASE: Dextrorphan O-Glucuronide beta-glucuronidase | Dextrorphan O-Glucuronide + H2O -> Dextrorphan + D-glucuronate + H+ | cytosol | - | 1182698.3.3773_56.peg | -
EFV_GLC_GLCAASE: Efavirenz Glucuronide beta-glucuronidase | Efavirenz Glucuronide + H2O -> Efavirenz + D-glucuronate + H+ | cytosol | - | 1182698.3.3773_56.peg | -
ELTR_GLC_GLCAASE: Eltrombopag Glucuronide (M2) beta-glucuronidase | Eltrombopag Glucuronide (M2) + H2O -> Eltrombopag + D-glucuronate + H+ | cytosol | - | 1182698.3.3773_56.peg | -
ELTR_M4_GLCAASE: Eltrombopag M4 (Glucuronide Conjugate) beta-glucuronidase | Eltrombopag M4 (Glucuronide Conjugate) + H2O -> D-glucuronate + H+ + Sb_Y (Intermediate Of M4) | cytosol | - | 1182698.3.3773_56.peg | -
ESTRADIOLGLC_GLCAASE: Estradiol-17-glucuronide beta-glucuronidase | 17beta-estradiol 3-glucosiduronic acid + H2O -> Estradiol c + D-glucuronate + H+ | cytosol | - | 1182698.3.3773_56.peg | -
ESTRIOLGLC_GLCAASE: Estriol-16-glucuronide beta-glucuronidase | 16-Glucuronide-estriol + H2O -> Estriol c + D-glucuronate + H+ | cytosol | - | 1182698.3.3773_56.peg | -
ESTRONEGLC_GLCAASE: Estrone-3-glucuronide beta-glucuronidase | estrone 3-glucosiduronic acid + H2O -> Estrone cytosol + D-glucuronate + H+ | cytosol | - | 1182698.3.3773_56.peg | -
EZTMB_GLC_GLCAASE: Ezetimibe Glucuronide beta-glucuronidase | Ezetimibe Glucuronide + H2O -> Ezetimibe + D-glucuronate | cytosol | - | 1182698.3.3773_56.peg | -
FCSND: Cytosine Deaminase (5-Fluorocytosine) | 5-Fluorocytosine + H2O + H+ -> 5-Fluorouracil + Ammonium | cytosol | - | 1182698.3.4914.peg | -
FCSNDepp: Cytosine Deaminase (5-Fluorocytosine), periplasmatic | 5-Fluorocytosine + H2O + H+ -> 5-Fluorouracil + Ammonium | periplasm | - | - | -
FVSGLUC_GLCAASE: fluvstatin-glucuronide beta-glucuronidase | fluvstatin-glucuronide + H2O -> fluvastatin + D-glucuronate | cytosol | - | 1182698.3.3773_56.peg | -
FVSTETGLU_GLCAASE: des-isopropyl-dihydro-fluvastatin-tetranor-glucuronide beta-glucuronidase | des-isopropyl-dihydro-fluvastatin-tetranor-glucuronide + H2O -> des-isopropyl-dihydro-fluvastatin-tetranor + D-glucuronate | cytosol | - | 1182698.3.3773_56.peg | -
GLTMN_GLC_GLCAASE: Galantamine Glucuronide beta-glucuronidase | Galantamine Glucuronide + H2O -> D-glucuronate + Galantamine | cytosol | - | 1182698.3.3773_56.peg | -
GMFL_GLC_GLCAASE: Gemfibrozil 1-O-Beta-Glucuronide beta-glucuronidase | Gemfibrozil 1-O-Beta-Glucuronide + H2O -> D-glucuronate + Gemfibrozil + H+ | cytosol | - | 1182698.3.3773_56.peg | -
GMFL_MIII_GLC_GLCAASE: M3 Glucuronide beta-glucuronidase | M3 Glucuronide + H2O -> D-glucuronate + Gemfibrozil M3 (Benzoic Acid Metabolite) + H+ | cytosol | - | 1182698.3.3773_56.peg | -
GMFL_MII_GLC_GLCAASE: M2 Glucuronide beta-glucuronidase | M2 Glucuronide + H2O -> D-glucuronate + Gemfibrozil M2 (Benzyl Alcohol Metabolite) + H+ | cytosol | - | 1182698.3.3773_56.peg | -
GMFL_MI_GLC_GLCAASE: M1 Glucuronide beta-glucuronidase | M1 Glucuronide + H2O -> D-glucuronate + Gemfibrozil M1 (4-Ring Hydroxylated Metabolite) + H+ | cytosol | - | 1182698.3.3773_56.peg | -
GTACMP_GLCAASE: glucuronide-thiomethyl-acetaminophen conjugate beta-glucuronidase | glucuronide-thiomethyl-acetaminophen conjugate + H2O -> D-glucuronate + thiomethyl-conjugate-acetaminophen | cytosol | - | 1182698.3.3773_56.peg | -
HKtpp: H+/K+ Gastric/Non-Gastric P-ATPase And ABC ATPase, periplasmatic | ATP [cytosol] + H2O [cytosol] + potassium [periplasm] -> ADP [cytosol] + H+ [periplasm] + potassium [cytosol] + phosphate [cytosol] | several | 3.6.3.10, 3.6.3.12 | - | -
HST_37_DIGLC_GLCAASE: Hesperetin 3 7-Diglucuronide beta-glucuronidase | H2O + Hesperetin 3,7-Diglucuronide -> D-glucuronate + Hesperetin 7-O-Glucuronide (Aglycone Of Hesperidin) | cytosol | - | 1182698.3.3773_56.peg | -
HST_7_GLC_GLCAASE: Hesperetin 7-O-Glucuronide (Aglycone Of Hesperidin) beta-glucuronidase | H2O + Hesperetin 7-O-Glucuronide (Aglycone Of Hesperidin) -> D-glucuronate + Hesperetin | cytosol | - | 1182698.3.3773_56.peg | -
HST_37_DIGLC_GLCAASE2: Hesperetin 3 7-Diglucuronide beta-glucuronidase | H2O + Hesperetin 3,7-Diglucuronide -> D-glucuronate + Hesperetin 3-O-Glucuronide (Aglycone Of Hesperidin) | cytosol | - | 1182698.3.3773_56.peg | -
HST_3_GLC_GLCAASE: Hesperetin 3-O-Glucuronide (Aglycone Of Hesperidin) beta-glucuronidase | H2O + Hesperetin 3-O-Glucuronide (Aglycone Of Hesperidin) -> D-glucuronate + Hesperetin | cytosol | - | 1182698.3.3773_56.peg | -
HST_3GLC_7S_GLCAASE: Hesperetin 3-O-Glucuronide 7-Sulfate beta-glucuronidase | H2O + Hesperetin 3-O-Glucuronide 7-Sulfate -> D-glucuronate + H+ + Hesperetin 7-O-Sulfate | cytosol | - | 1182698.3.3773_56.peg | -
HST_7GLC_3S_GLCAASE: Hesperetin 7-O-Glucuronide 3-Sulfate beta-glucuronidase | H2O + Hesperetin 7-O-Glucuronide 3-Sulfate -> D-glucuronate + H+ + Hesperetin 3-O-Sulfate | cytosol | - | 1182698.3.3773_56.peg | -
IBUPGLUC_GLCAASE: ibuprofen acyl glucuronide beta-glucuronidase | H2O + ibuprofen acyl glucuronide -> D-glucuronate + H+ + ibuprofen-S | cytosol | - | 1182698.3.3773_56.peg | -
IMN_GLC_GLCAASE: Indomethacin Glucuronide beta-glucuronidase | H2O + Indomethacin Glucuronide -> D-glucuronate + H+ + Indomethacin | cytosol | - | 1182698.3.3773_56.peg | -
INV_M1_GLCAASE: Indanyl Glucuronide M1 beta-glucuronidase | H2O + Indanyl Glucuronide M1 -> D-glucuronate + H+ + Indinavir | cytosol | - | 1182698.3.3773_56.peg | -
ISNZDAc: 5-aminosalicylic acid acetylation | Acetyl-CoA + Isoniazid <-> N-Acetylisoniazid + CoA | cytosol | - | 1182698.3.3566_48.peg | -
ISOSORBIDE_5MN_GLC_GLCAASE: Isosorbide 5-Mononitrate 2-Beta-D-Glucuronide beta-glucuronidase | H2O + Isosorbide 5-Mononitrate 2-Beta-D-Glucuronide -> D-glucuronate + Isosorbide 5-Mononitrate | cytosol | - | 1182698.3.3773_56.peg | -
KPROFEN_GLC_GLCAASE: Ketoprofen Glucuronide beta-glucuronidase | H2O + Ketoprofen Glucuronide -> D-glucuronate + H+ + Ketoprofen (2-(3-Benzoylphenyl)Propionic Acid) | cytosol | - | 1182698.3.3773_56.peg | -
LSTN1GLUC_GLCAASE: Losartan-N1-glucuronide beta-glucuronidase | H2O + Losartan-N1-glucuronide -> D-glucuronate + H+ + Losartan | cytosol | - | 1182698.3.3773_56.peg | -
LSTNM4_GLCAASE: Losartan-M4 (glucuronide derivative) beta-glucuronidase | H2O + Losartan-M4 (glucuronide derivative) -> D-glucuronate + H+ + Losartan-E3174/ losartan-M6 | cytosol | - | 1182698.3.3773_56.peg | -
LSTNM7_GLCAASE: Losartan-N2-glucuronide / Losartan-M7 beta-glucuronidase | H2O + Losartan-N2-glucuronide / Losartan-M7 -> D-glucuronate + H+ + Losartan | cytosol | - | 1182698.3.3773_56.peg | -
MDZGLC_GLCAASE: Midazolam-glucuronide beta-glucuronidase | H2O + Midazolam-Glucuronide -> D-glucuronate + H+ + Midazolam | cytosol | - | 1182698.3.3773_56.peg | -
MDZ_GLC_GLCAASE: Midazolam Glucuronide beta-glucuronidase | H2O + Midazolam Glucuronide -> D-glucuronate + Midazolam | cytosol | - | 1182698.3.3773_56.peg | -
MISO_GLC_GLCAASE: Misonidazole Glucuronide beta-glucuronidase | H2O + Misonidazole Glucuronide -> D-glucuronate + Misonidazole | cytosol | - | 1182698.3.3773_56.peg | -
MRPHN_3GLC_GLCAASE: Morphine 3-Glucuronide beta-glucuronidase | H2O + Morphine 3-Glucuronide -> D-glucuronate + H+ + Morphine | cytosol | - | 1182698.3.3773_56.peg | -
MRPHN_6GLC_GLCAASE: Morphine 6-Glucuronide beta-glucuronidase | H2O + Morphine 6-Glucuronide -> D-glucuronate + H+ + Morphine | cytosol | - | 1182698.3.3773_56.peg | -
MTZ_GLC_GLCAASE: Metronidazole Beta-D-Glucuronide beta-glucuronidase | H2O + Metronidazole Beta-D-Glucuronide -> D-glucuronate + Metronidazole | cytosol | - | 1182698.3.3773_56.peg | -
NSLDP_M5_GLC_GLCAASE: Nisoldipine (M5) Glucuronide beta-glucuronidase | H2O + Nisoldipine (M5) Glucuronide -> D-glucuronate + H+ + Nisoldipine (M5) | cytosol | - | 1182698.3.3773_56.peg | -
NVERP_GLC_GLCAASE: Norverapamil Glucuronide beta-glucuronidase | H2O + H+ + Norverapamil Glucuronide -> D-glucuronate + Norverapamil | cytosol | - | 1182698.3.3773_56.peg | -
NVERPtepp: beta-glucuronidase reaction product export Norverapamil, periplasmatic | Norverapamil [cytosol] -> Norverapamil [periplasm] | several | - | - | -
NZP_NRepp: Nitrazepam Microbiota nitroreduction, periplasmatic | 3 H+ [periplasm] + 3 NADPH [cytosol] + Nitrazepam, Benzalin, Neozepam [periplasm] <-> 7-Amino Nitrozepam [periplasm] + 2 H2O [periplasm] + 3 NADP+ [cytosol] | several | - | - | -
N_OH_PHTN_GLC_GLCAASE: N-Hydroxylated Phenacetin Glucuronide beta-glucuronidase | N-Hydroxylated Phenacetin Glucuronide + H2O -> N-Hydroxylated Phenacetin + D-glucuronate | cytosol | - | 1182698.3.3773_56.peg | -
ODSM_EGLTMN_GLC_GLCAASE: O-Desmethylepigalantamine Glucuronide beta-glucuronidase | H2O + O-Desmethylepigalantamine Glucuronide -> D-glucuronate + O-Desmethylepigalantamine | cytosol | - | 1182698.3.3773_56.peg | -
ODSM_GLTMN_GLC_GLCAASE: O-Desmethylgalantamine Glucuronide beta-glucuronidase | H2O + O-Desmethylgalantamine Glucuronide -> D-glucuronate + O-Desmethylgalantamine | cytosol | - | 1182698.3.3773_56.peg | -
OH_ETR_GLC_GLCAASE: Etravarine Monohydroxylated Glucuronide (M7) beta-glucuronidase | H2O + Etravarine Monohydroxylated Glucuronide (M7) -> D-glucuronate + H+ + Etravarine Monohydroxylated (M1, M2, M3) | cytosol | - | 1182698.3.3773_56.peg | -
OH_PBL_GLC_GLCAASE: Phenobarbital O-Glucuronide beta-glucuronidase | H2O + Phenobarbital O-Glucuronide -> D-glucuronate + P-Hydroxyphenobarbital | cytosol | - | 1182698.3.3773_56.peg | -
PHPPA_GLC_GLCAASE: 3-(3-Hydroxyphenyl)Propionate Glucuronide beta-glucuronidase | H2O + 3-(3-Hydroxyphenyl)Propionate Glucuronide -> D-glucuronate + p-hydroxyphenylpropionic acid | cytosol | - | 1182698.3.3773_56.peg | -
PHTN_GLC_GLCAASE: Phenacetin Glucuronide beta-glucuronidase | H2O + Phenacetin Glucuronide -> N-Hydroxylated Phenacetin + D-glucuronate | cytosol | - | 1182698.3.3773_56.peg | -
PROB_GLC_GLCAASE: Probenecid Acyl Beta-D-Glucuronide beta-glucuronidase | H2O + Probenecid Acyl Beta-D-Glucuronide -> D-glucuronate + H+ + Probenecid | cytosol | - | 1182698.3.3773_56.peg | -
PRONT_GLC_GLCAASE: Prontosil Glucuronide beta-glucuronidase | H2O + Prontosil Glucuronide -> D-glucuronate + Prontosil | cytosol | - | 1182698.3.3773_56.peg | -
PROPL_GLC_GLCAASE: Propranolol Glucuronide beta-glucuronidase | H2O + Propranolol Glucuronide -> D-glucuronate + Propranolol | cytosol | - | 1182698.3.3773_56.peg | -
PRX_MII_GLC_GLCAASE: Paroxetine Mii Glucuronide beta-glucuronidase | H2O + Paroxetine Mii Glucuronide -> D-glucuronate + H+ + Paroxetine Mii | cytosol | - | 1182698.3.3773_56.peg | -
PRX_MI_GLC_GLCAASE: Paroxetine Mi Glucuronide beta-glucuronidase | H2O + Paroxetine Mi Glucuronide -> D-glucuronate + H+ + Paroxetine Mi | cytosol | - | 1182698.3.3773_56.peg | -
PTVSTGLUC_GLCAASE: pitavastatin-glucuronide beta-glucuronidase | 2 H2O + pitavastatin-glucuronide -> 2 D-glucuronate + 2 H+ + pitavastatin | cytosol | - | 1182698.3.3773_56.peg | -
PVSGLUC_GLCAASE: pravastatin glucuronide beta-glucuronidase | H2O + pravastatin glucuronide -> D-glucuronate + pravastatin | cytosol | - | 1182698.3.3773_56.peg | -
R406_GLC_GLCAASE: Lactam N-Glucuronide Of R406 beta-glucuronidase | H2O + Lactam N-Glucuronide Of R406 -> D-glucuronate + H+ + R406 | cytosol | - | 1182698.3.3773_56.peg | -
R529_GLC_GLCAASE: Glucuronide R529 beta-glucuronidase | H2O + Glucuronide R529 -> D-glucuronate + H+ + R529 | cytosol | - | 1182698.3.3773_56.peg | -
REGFNB_GLC_GLCAASE: Regorafenib-glucuronide beta-glucuronidase | H2O + regorafenib-N-ß-glucuronide -> D-glucuronate + H+ + Regorafenib | cytosol | - | 1182698.3.3773_56.peg | -
REP_GLC_GLCAASE: Repaglinide Acyl-Beta-D-Glucuronide beta-glucuronidase | H2O + Repaglinide Acyl-Beta-D-Glucuronide -> D-glucuronate + H+ + Repaglinide | cytosol | - | 1182698.3.3773_56.peg | -
RPN_104557_CB_GLC_GLCAASE: SKF 104557 Carbamyl Glucuronide beta-glucuronidase | H2O + SKF 104557 Carbamyl Glucuronide -> CO2 + D-glucuronate + H+ + SKF 104557 (N-Despropyl Ropinirole) | cytosol | - | 1182698.3.3773_56.peg | -
RPN_96990_GLC_GLCAASE: SKF 96990 Glucuronide beta-glucuronidase | H2O + SKF 96990 Glucuronide -> D-glucuronate + SKF 96990 | cytosol | - | 1182698.3.3773_56.peg | -
RPN_OH_GLC_GLCAASE: SKF 89124 Glucuronide beta-glucuronidase | H2O + SKF 89124 Glucuronide -> D-glucuronate + Hydroxy Ropinirole | cytosol | - | 1182698.3.3773_56.peg | -
RSVGLUC_GLCAASE: rosuvastatin-glucuronide beta-glucuronidase | 2 H2O + rosuvastatin-glucuronide -> 2 D-glucuronate + 2 H+ + rosuvastatin | cytosol | - | 1182698.3.3773_56.peg | -
R_6OH_WARF_GLC_GLCAASE: R-6-Hydroxywarfarin Glucuronate beta-glucuronidase | R-6-Hydroxywarfarin Glucuronate + H2O -> R-6-Hydroxywarfarin + D-glucuronate + 2 H+ | cytosol | - | 1182698.3.3773_56.peg | -
R_7OH_WARF_GLC_GLCAASE: R-7-Hydroxy Warfarin Glucuronate beta-glucuronidase | R-7-Hydroxy Warfarin Glucuronate + H2O -> R-7-Hydroxywarfarin + D-glucuronate + 2 H+ | cytosol | - | 1182698.3.3773_56.peg | -
R_8OH_WARF_GLC_GLCAASE: R-8-Hydroxywarfarin Glucuronate beta-glucuronidase | R-8-Hydroxywarfarin Glucuronate + H2O -> R-8-Hydroxywarfarin + D-glucuronate + 2 H+ | cytosol | - | 1182698.3.3773_56.peg | -
SCH_488128_GLCAASE: SCH 488128 beta-glucuronidase | H2O + SCH 488128 -> Ezetimibe + D-glucuronate | cytosol | - | 1182698.3.3773_56.peg | -
SCH_57871_GLC_GLCAASE: SCH 57871 Glucuronide beta-glucuronidase | H2O + SCH 57871 Glucuronide -> D-glucuronate + SCH 57871 | cytosol | - | 1182698.3.3773_56.peg | -
SELRdmqpp: Selenate reductase (2-demethylmenaquinone), periplasmatic | 2-Demethylmenaquinol 8 [cytosol] + selenate [periplasm] -> 2-Demethylmenaquinone 8 [cytosol] + H2O [periplasm] + selenite [periplasm] | several | - | - | -
SELRmqpp: Selenate reductase (Menaquinol), periplasmatic | Menaquinol 8 [cytosol] + selenate [periplasm] -> H2O [periplasm] + Menaquinone 8 [cytosol] + selenite [periplasm] | several | - | - | -
SFND_1689_GLC_GLCAASE: Nw 1689 Acyl Glucuronide beta-glucuronidase | H2O + Nw 1689 Acyl Glucuronide -> D-glucuronate + H+ + Nw 1689 (N-Dealkylated Safinamide) | cytosol | - | 1182698.3.3773_56.peg | -
SFTZ_GLC_GLCAASE: Sulfathiazole Glucuronide beta-glucuronidase | H2O + Sulfathiazole Glucuronide -> D-glucuronate + Sulfathiazole | cytosol | - | 1182698.3.3773_56.peg | -
SIMVGLUC_GLCAASE: simvastatin-acyl-glucuronide beta-glucuronidase | H2O + simvastatin-acyl-glucuronide -> D-glucuronate + H+ + simvastatin dihydroxy acid form | cytosol | - | 1182698.3.3773_56.peg | -
SMAP_GLC_GLCAASE: 2-Sulfamoylacetylphenol Glucuronide beta-glucuronidase | H2O + 2-Sulfamoylacetylphenol Glucuronide -> D-glucuronate + H+ + 2-Sulfamoylacetylphenol | cytosol | - | 1182698.3.3773_56.peg | -
SN38G_GLCAASE: SN38 glucuronide beta-glucuronidase | H2O + SN38 glucuronide -> D-glucuronate + H+ + SN-38 | cytosol | - | 1182698.3.3773_56.peg | -
SPZ_GLC_GLCAASE: Sulfinpyrazone Glucuronide beta-glucuronidase | H2O + Sulfinpyrazone Glucuronide -> D-glucuronate + Sulfinpyrazone | cytosol | - | 1182698.3.3773_56.peg | -
SPZ_SFN_GLC_GLCAASE: Sulfinpyrazone Sulfone Glucuronide beta-glucuronidase | H2O + Sulfinpyrazone Sulfone Glucuronide -> D-glucuronate + Sulfinpyrazone Sulfone | cytosol | - | 1182698.3.3773_56.peg | -
STG_M3_GLCAASE: Sitagliptin M3 (Ether Glucuronide Conjugate Of A Hydroxylated Derivative) beta-glucuronidase | H2O + Sitagliptin M3 (Ether Glucuronide Conjugate Of A Hydroxylated Derivative) -> D-glucuronate + Sitagliptin | cytosol | - | 1182698.3.3773_56.peg | -
STG_M4_GLCAASE: Sitagliptin M4 (N-Carbomyl Glucuronide Conjugate) beta-glucuronidase | H2O + H+ + Sitagliptin M4 (N-Carbomyl Glucuronide Conjugate) -> CO2 + D-glucuronate + Sitagliptin | cytosol | - | 1182698.3.3773_56.peg | -
S_4OH_WARF_GLC_GLCAASE: S-4-Hydroxywarfarin Glucuronate beta-glucuronidase | S-4-Hydroxywarfarin Glucuronate + H2O -> S-4-Hydroxywarfarin + D-glucuronate + 2 H+ | cytosol | - | 1182698.3.3773_56.peg | -
S_6OH_WARF_GLC_GLCAASE: S-6-Hydroxywarfarin Glucuronate beta-glucuronidase | S-6-Hydroxywarfarin Glucuronate + H2O -> S-6-Hydroxywarfarin + D-glucuronate + 2 H+ | cytosol | - | 1182698.3.3773_56.peg | -
TAT_GLCAASE: N-(2-Methyl-3-Chlorophenyl)-Anthranilic Acid beta-glucuronidase | H2O + N-(2-Methyl-3-Chlorophenyl)-Anthranilic Acid -> D-glucuronate + H+ + Tolfenamic Acid | cytosol | - | 1182698.3.3773_56.peg | -
TGZ_GLC_GLCAASE: Troglitazone Glucuronide beta-glucuronidase | H2O + Troglitazone Glucuronide -> D-glucuronate + Troglitazone | cytosol | - | 1182698.3.3773_56.peg | -
THD2pp: NAD(P) transhydrogenase, periplasmatic | 2 H+ [periplasm] + NADH [cytosol] + NADP+ [cytosol] -> 2 H+ [cytosol] + NAD+ [cytosol] + NADPH [cytosol] | several | 1.6.1.1 | - | -
TLF_A_M1_GLCAASE: N-(2-Hydroxymethyl-3-Chlorophenyl)-Anthranilic Acid beta-glucuronidase | H2O + N-(2-Hydroxymethyl-3-Chlorophenyl)-Anthranilic Acid -> D-glucuronate + H+ + Tolfenamic Acid 2 | cytosol | - | 1182698.3.3773_56.peg | -
TLF_A_M2_GLCAASE: N-(2-Hydroxymethyl-3-Chloro-4-Hydroxyphenyl)-Anthranilic Acid beta-glucuronidase | H2O + N-(2-Hydroxymethyl-3-Chloro-4-Hydroxyphenyl)-Anthranilic Acid -> D-glucuronate + H+ + Tolfenamic Acid 2A | cytosol | - | 1182698.3.3773_56.peg | -
TLF_A_M3_GLCAASE: N-(2-Formyl-3-Chlorophenyl) Anthranilic Acid beta-glucuronidase | H2O + N-(2-Formyl-3-Chlorophenyl) Anthranilic Acid -> D-glucuronate + H+ + Tolfenamic Acid 3 | cytosol | - | 1182698.3.3773_56.peg | -
TLF_A_M4A_GLCAASE: Tolfenamic Acid M4A beta-glucuronidase | H2O + Tolfenamic Acid M4A -> D-glucuronate + H+ + Tolfenamic Acid 1A | cytosol | - | 1182698.3.3773_56.peg | -
TLF_A_M4_GLCAASE: N-(2-Methyl-3- Chloro-4-Hydroxyphenyl)-Anthranilic Acid beta-glucuronidase | H2O + N-(2-Methyl-3- Chloro-4-Hydroxyphenyl)-Anthranilic Acid -> D-glucuronate + H+ + Tolfenamic Acid 1A | cytosol | - | 1182698.3.3773_56.peg | -
TLF_A_M5A_GLCAASE: Tolfenamic Acid M5A beta-glucuronidase | H2O + Tolfenamic Acid M5A -> D-glucuronate + Tolfenamic Acid 1B | cytosol | - | 1182698.3.3773_56.peg | -
TLF_A_M5B_GLCAASE: Tolfenamic Acid M5B beta-glucuronidase | H2O + Tolfenamic Acid M5B -> D-glucuronate + N-(2-Methyl-3-Chloro-5-Hydroxyphenyl)-Anthranilic Acid | cytosol | - | 1182698.3.3773_56.peg | -
TLF_A_M5_GLCAASE: N-(2-Methyl-3-Chloro-5-Hydroxyphenyl)-Anthranilic Acid beta-glucuronidase | H2O + N-(2-Methyl-3-Chloro-5-Hydroxyphenyl)-Anthranilic Acid -> D-glucuronate + H+ + Tolfenamic Acid 1B | cytosol | - | 1182698.3.3773_56.peg | -
TLF_A_M6_GLCAASE: N-(2-Carboxy-3-Chlorophenyl)-Anthranilic Acid beta-glucuronidase | H2O + N-(2-Carboxy-3-Chlorophenyl)-Anthranilic Acid -> D-glucuronate + H+ + Tolfenamic Acid 4 | cytosol | - | 1182698.3.3773_56.peg | -
TLF_A_M9_GLCAASE: N-(2-Methyl-3-Chloro-4-Metoxyphenyl)-Anthranilic Acid beta-glucuronidase | H2O + N-(2-Methyl-3-Chloro-4-Metoxyphenyl)-Anthranilic Acid -> D-glucuronate + H+ + Tolfenamic Acid 1X | cytosol | - | 1182698.3.3773_56.peg | -
TLMS_GLC_GLCAASE: Telmisartan Glucuronide beta-glucuronidase | H2O + Telmisartan Glucuronide -> D-glucuronate + H+ + Telmisartan | cytosol | - | 1182698.3.3773_56.peg | -
TOLCP_AC_GLC_GLCAASE: Tolcapone N-Acetyl Amino Glucuronide beta-glucuronidase | H2O + Tolcapone N-Acetyl Amino Glucuronide -> D-glucuronate + Tolcapone N-Acetyl Amino Metabolite | cytosol | - | 1182698.3.3773_56.peg | -
TOLCP_AM_GLC_GLCAASE: Tolcapone Amine Glucuronide beta-glucuronidase | H2O + Tolcapone Amine Glucuronide -> D-glucuronate + Tolcapone Amine Derivative | cytosol | - | 1182698.3.3773_56.peg | -
TOLCP_GLC_GLCAASE: Tolcapone 3-Beta-D-Glucuronide beta-glucuronidase | H2O + Tolcapone 3-Beta-D-Glucuronide -> D-glucuronate + Tolcapone | cytosol | - | 1182698.3.3773_56.peg | -
TPNO_1GLC_4G_GLCAASE: Tempol 1-O-Glucuronide And 4-O-Glucoside beta-glucuronidase | H2O + Tempol 1-O-Glucuronide And 4-O-Glucoside -> D-glucuronate + H+ + Tempol 4-O-Glucoside | cytosol | - | 1182698.3.3773_56.peg | -
TPNO_4GLC_GLCAASE: Tempol 4-O-Glucuronide beta-glucuronidase | H2O + Tempol 4-O-Glucuronide -> D-glucuronate + H+ + Tempol Hydroxylamine | cytosol | - | 1182698.3.3773_56.peg | -
TSACMGLUC_GLCAASE: thiomethyl-sulphoxide-acetaminophen-glucuronide beta-glucuronidase | H2O + thiomethyl-sulphoxide-acetaminophen-glucuronide -> D-glucuronate + thiomethyl-sulphoxide-conjugate-acetaminophen | cytosol | - | 1182698.3.3773_56.peg | -
ELTR_M3_GLCAASE: Eltrombopag M3 (Glucuronide Conjugate) beta-glucuronidase | 2 S-Adenosyl-L-homocysteine + Eltrombopag M3 (Glucuronide Conjugate) + 4 H+ + 2 NADH -> 2 S-Adenosyl-L-methionine + D-glucuronate + 2 NAD+ + Sb-611855 (Intermediate Of M3) | cytosol | - | 1182698.3.3773_56.peg | -
GLC3MEACP_GLCAASE: glucuronide-conjugate of 3-methoxy-acetaminophen beta-glucuronidase | S-Adenosyl-L-methionine + glucuronide-conjugate of 3-methoxy-acetaminophen + H2O -> 3-methoxy-acetaminophen + S-Adenosyl-L-homocysteine + D-glucuronate + H+ | cytosol | - | 1182698.3.3773_56.peg | -